Porphyrin and chlorophyll metabolism in Clostridium tetani (strain Massachusetts / E88)
Subsystem of Path2Models BMID000000140941, a genome-scale metabolic model of Clostridium tetani (strain Massachusetts / E88). It holds 59 reactions and 58 genes.
The model assigns no subsystems; reactions are grouped by the KEGG pathway of their KEGG reaction, so a group may be only a fragment of its pathway. Arrows are two-way because the pipeline did not curate directions.

1. porphobilinogen:(4-[2-carboxyethyl]-3-[carboxymethyl]pyrrol-2-yl)methyltransferase (hydrolysing) (MNXR2980_i), EC 2.5.1.61, 4.2.1.24, 4.3.1.8
   H2O + 4 porphobilinogen(1-) <=> 4 NH4(+) + preuroporphyrinogen(8-)  (intracellular)
   Genes: hemC [CTC00727]
   KEGG R00084

2. Hydroxymethylbilane hydro-lyase(cyclizing) (MNXR5287_i), EC 4.2.1.75
   H2O + uroporphyrinogen III(8-) <=> preuroporphyrinogen(8-)  (intracellular)
   Genes: cobA [CTC00728]
   KEGG R03165

3. 5-aminolevulinate hydro-lyase (adding 5-aminolevulinate and cyclizing; porphobilinogen-forming) (MNXR4380_i), EC 4.2.1.24
   H(+) + 2 H2O + porphobilinogen(1-) <=> 2 5-aminolevulinate  (intracellular)
   Genes: hemB [CTC00729] or MetaCyc_GJAM_658_MONOMER
   KEGG R00036

4. (S)-4-Amino-5-oxopentanoate 4,5-aminomutase (MNXR2422_i), EC 5.4.3.8
   5-aminolevulinate <=> (S)-4-amino-5-oxopentanoic acid zwitterion  (intracellular)
   Genes: hemL [CTC00730] or MetaCyc_GJAM_659_MONOMER
   KEGG R02272

5. L-glutamate-semialdehyde: NADP+ oxidoreductase(L-glutamyl-tRNA(Glu)-forming) (MNXR48203_i), EC 1.2.1.70
   H(+) + NADPH + L-glutamyl-tRNA(Glu) <=> (S)-4-amino-5-oxopentanoic acid zwitterion + NADP(+) + tRNA(Glu)  (intracellular)
   Genes: hemA [CTC00725] or MetaCyc_GJAM_654_MONOMER
   KEGG R04109

6. R05812 (MNXR55165_i), EC 1.3.1.54
   H(+) + cobalt-precorrin-6A + NADPH <=> NADP(+) + cobalt-dihydro-precorrin 6  (intracellular)
   Genes: CTC_RS03690 [CTC00740]
   KEGG R05812

7. precorrin-6Y:NADP+ oxidoreductase (MNXR32809_i), EC 1.3.1.54
   H(+) + H(+) + precorrin-6A + NADPH <=> NADP(+) + precorrin-6B  (intracellular)
   Genes: CTC_RS03690 [CTC00740]
   KEGG R05150

8. magnesium-protoporphyrin-IX 13-monomethyl ester,NADPH:oxygen oxidoreductase (hydroxylating) (MNXR51738_i), EC 1.14.13.81
   H2O + NADP(+) + 131-hydroxy-magnesium-protoporphyrin IX 13-monomethyl ester <=> H(+) + dioxygen + NADPH + magnesium-protoporphyrin IX 13-monomethyl ester  (intracellular)
   Genes: CTC_RS04990 [CTC00992]
   KEGG R06265

9. R06268 (MNXR60055_i)
   H2O + an oxidized electron acceptor + magnesium-protoporphyrin IX 13-monomethyl ester <=> AH2 + 131-hydroxy-magnesium-protoporphyrin IX 13-monomethyl ester  (intracellular)
   Genes: CTC_RS04990 [CTC00992]
   KEGG R06268

10. R06270 (MNXR60057_i)
   AH2 + divinyl protochlorophyllide a <=> an oxidized electron acceptor + 131-oxo-magnesium-protoporphyrin IX 13-monomethyl ester  (intracellular)
   Genes: CTC_RS04990 [CTC00992]
   KEGG R06270

11. R06269 (MNXR60056_i)
   AH2 + 131-oxo-magnesium-protoporphyrin IX 13-monomethyl ester <=> an oxidized electron acceptor + 131-hydroxy-magnesium-protoporphyrin IX 13-monomethyl ester  (intracellular)
   Genes: CTC_RS04990 [CTC00992]
   KEGG R06269

12. magnesium-protoporphyrin-IX 13-monomethyl ester,NADPH:oxygen oxidoreductase (hydroxylating) (MNXR37660_i), EC 1.14.13.81
   2 H2O + NADP(+) + 131-oxo-magnesium-protoporphyrin IX 13-monomethyl ester <=> H(+) + dioxygen + NADPH + 131-hydroxy-magnesium-protoporphyrin IX 13-monomethyl ester  (intracellular)
   Genes: CTC_RS04990 [CTC00992]
   KEGG R06266

13. Fe(II):oxygen oxidoreductase (MNXR2250_i), EC 1.16.3.1
   4 H(+) + 4 Fe(2+) + dioxygen <=> 4 Fe(3+) + 2 H2O  (intracellular)
   Genes: CTC_RS00550 [CTC00138]
   KEGG R00078

14. Hemoglobin:oxygen oxidoreductase (alpha-methylene-oxydizing, hydroxylating) (MNXR59514_i), EC 1.14.99.3
   Fe(3+) + 3 H2O + carbon monoxide(1+) + biliverdin(2-) + FAD + globin <=> FADH2 + 3 dioxygen + hemoglobin  (intracellular)
   Genes: CTC_RS12740 [CTC02478]
   KEGG R03683

15. Coproporphyrinogen:oxygen oxidoreductase(decarboxylating) (MNXR1272_i), EC 1.3.3.3
   2 H(+) + dioxygen + coproporphyrinogen III(4-) <=> 2 CO(2) + 2 H2O + protoporphyrinogen(2-)  (intracellular)
   Genes: hemW [CTC02034] or CTC_RS11320 [CTC02195] or CTC_RS13035 [CTC02538] or MetaCyc_GJAM_1867_MONOMER or MetaCyc_GJAM_2016_MONOMER or MetaCyc_GJAM_2345_MONOMER
   KEGG R03220

16. coproporphyrinogen-III:S-adenosyl-L-methionine oxidoreductase(decarboxylating) (MNXR1273_i), EC 1.3.99.22
   2 CO(2) + 2 5'-deoxyadenosine + protoporphyrinogen(2-) + 2 L-methionine zwitterion <=> 2 S-adenosyl-L-methionine + coproporphyrinogen III(4-)  (intracellular)
   Genes: hemW [CTC02034] or CTC_RS11320 [CTC02195] or CTC_RS13035 [CTC02538] or MetaCyc_GJAM_771_MONOMER or MetaCyc_GJAM_1141_MONOMER or MetaCyc_GJAM_1867_MONOMER or MetaCyc_GJAM_2016_MONOMER or MetaCyc_GJAM_2345_MONOMER
   KEGG R06895

17. S-adenosyl-L-methionine:uroporphyrin-III C-methyltransferase (MNXR32574_i), EC 2.1.1.107
   H(+) + 2 S-adenosyl-L-homocysteine + dihydrosirohydrochlorin <=> 2 S-adenosyl-L-methionine + uroporphyrinogen III(8-)  (intracellular)
   Genes: cobA [CTC00728]
   KEGG R03194

18. S-adenosyl-L-methionine:cobalt-factor-II C20-methyltransferase (MNXR59918_i), EC 2.1.1.151
   H(+) + S-adenosyl-L-homocysteine + cobalt-factor III <=> S-adenosyl-L-methionine + cobalt-sirohydrochlorin  (intracellular)
   Genes: CTC_RS03670 [CTC00735]
   KEGG R05808

19. R05809 (MNXR30917_i), EC 2.1.1.131
   S-adenosyl-L-homocysteine + cobalt-precorrin 4 <=> S-adenosyl-L-methionine + cobalt-precorrin 3  (intracellular)
   Genes: cobJ [CTC00739]
   KEGG R05809

20. cobalt-precorrin-4 methyltransferase (MNXR30918_i), EC 2.1.1.133
   H(+) + S-adenosyl-L-homocysteine + cobalt-precorrin 5 <=> S-adenosyl-L-methionine + cobalt-precorrin 4  (intracellular)
   Genes: cobM [CTC00736]
   KEGG R05810

21. S-adenosyl-L-methionine:precorrin-4 C20-methyltransferase (MNXR32098_i), EC 2.1.1.130
   H(+) + precorrin-3A(7-) + S-adenosyl-L-homocysteine <=> S-adenosyl-L-methionine + dihydrosirohydrochlorin  (intracellular)
   Genes: CTC_RS03670 [CTC00735]
   KEGG R03948

22. S-adenosyl-L-methionine:precorrin-3B C17-methyltransferase (MNXR4114_i), EC 2.1.1.131
   2 H(+) + precorrin-4(8-) + S-adenosyl-L-homocysteine <=> precorrin-3B(7-) + S-adenosyl-L-methionine  (intracellular)
   Genes: cobJ [CTC00739]
   KEGG R05180

23. S-adenosyl-L-methionine:precorrin-4 C11 methyltransferase (MNXR4113_i), EC 2.1.1.133
   H(+) + precorrin-5(8-) + S-adenosyl-L-homocysteine <=> precorrin-4(8-) + S-adenosyl-L-methionine  (intracellular)
   Genes: cobM [CTC00736] or MetaCyc_GJAM_665_MONOMER
   KEGG R05181

24. S-Adenosyl-L-methionine:1-precorrin-6Y C5,15-methyltransferase (C-12-decarboxylating) (MNXR32100_i), EC 2.1.1.132
   2 H(+) + CO(2) + precorrin-8X(7-) + 2 S-adenosyl-L-homocysteine <=> 2 S-adenosyl-L-methionine + precorrin-6B  (intracellular)
   Genes: CTC00734
   KEGG R05149

25. S-adenosyl-L-methionine:cobalt-precorrin-5B (C1)-methyltransferase (MNXR60511_i), EC 2.1.1.195
   2 H(+) + S-adenosyl-L-homocysteine + cobalt-precorrin-6A <=> S-adenosyl-L-methionine + Cobalt-precorrin 5B  (intracellular)
   Genes: cbiD [CTC00733]
   KEGG R07773

26. cobalt-precorrin 5A acylhydrolase (MNXR60510_i), EC 3.7.1.12
   H(+) + acetaldehyde + Cobalt-precorrin 5B <=> 2 H(+) + H2O + cobalt-precorrin 5  (intracellular)
   Genes: cbiG [CTC00737]
   KEGG R07772

27. S-adenosyl-L-methionine:magnesium-protoporphyrin-IX O-methyltransferase (MNXR51131_i), EC 2.1.1.11
   S-adenosyl-L-homocysteine + magnesium-protoporphyrin IX 13-monomethyl ester <=> S-adenosyl-L-methionine + Mg-protoporphyrin  (intracellular)
   KEGG R04237

28. Magnesium-protoporphyrin IX chelatase (MNXR55730_i), EC 6.6.1.1
   H2O + ATP + Mg(2+) + Protoporphyrin <=> 3 H(+) + ADP + phosphate + Mg-protoporphyrin  (intracellular)
   Genes: MetaCyc_GJAM_1153_MONOMER
   KEGG R03877

29. S-Adenosyl-L-methionine:uroporphyrin-III C-methyltransferase (MNXR32398_i), EC 1.3.1.76, 2.1.1.107
   H(+) + NADH(2-) + sirohydrochlorin <=> NAD(+) + dihydrosirohydrochlorin  (intracellular)
   Genes: CTC_RS03620 [CTC00726]
   KEGG R03947

30. sirohydrochlorin cobalt-lyase (MNXR59917_i), EC 4.99.1.3
   H(+) + cobalt-sirohydrochlorin <=> Co(2+) + sirohydrochlorin  (intracellular)
   Genes: CTC_RS03705 [CTC00743] or MetaCyc_GJAM_671_MONOMER
   KEGG R05807

31. hydrogenobyrinic-acid-a,c-diamide:cobalt cobalt-ligase (ADP-forming) (MNXR55153_i), EC 6.6.1.2
   H2O + ATP + Co(2+) + hydrogenobyrinate a,c-diamide <=> 3 H(+) + ADP + phosphate + cob(II)yrinic acid a,c diamide(4-)  (intracellular)
   KEGG R05227

32. cobyrinate:L-glutamine amido-ligase (ADP-forming) (MNXR36227_i), EC 6.3.5.11
   2 H(+) + 2 ADP + 2 L-glutamate + 2 phosphate + cob(II)yrinic acid a,c diamide(4-) <=> cob(II)yrinate(6-) + 2 H2O + 2 ATP + 2 L-glutamine zwitterion  (intracellular)
   Genes: CTC_RS03645 [CTC00731]
   KEGG R05815

33. R05814 (MNXR55166_i), EC 5.4.1.2
   cob(II)yrinate(6-) <=> cobalt-precorrin-8X  (intracellular)
   Genes: CTC_RS03650 [CTC00732]
   KEGG R05814

34. R05224 (MNXR36169_i), EC 6.3.5.9
   2 H2O + 2 ATP + 2 L-glutamine zwitterion + hydrogenobyrinate <=> 2 H(+) + 2 ADP + 2 L-glutamate + 2 phosphate + hydrogenobyrinate a,c-diamide  (intracellular)
   Genes: CTC_RS03645 [CTC00731] or MetaCyc_GJAM_660_MONOMER
   KEGG R05224

35. L-glutamate:tRNA(Glu) ligase (AMP-forming) (MNXR48752_i), EC 6.1.1.17, 6.1.1.24
   ATP + L-glutamate + tRNA(Glu) <=> diphosphate(3-) + AMP + L-glutamyl-tRNA(Glu)  (intracellular)
   Genes: gltX [CTC00977] or MetaCyc_GJAM_893_MONOMER
   KEGG R05578

36. R05222 (MNXR356_i), EC 2.7.7.62
   H(+) + GTP + adenosylcobinamide phosphate(1-) <=> diphosphate(3-) + adenosylcobinamide-GDP  (intracellular)
   Genes: cobU [CTC00718] or MetaCyc_GJAM_647_MONOMER
   KEGG R05222

37. R05223 (MNXR496_i), EC 2.7.8.26
   H(+) + GMP(3-) + adenosylcobalamin <=> adenosylcobinamide-GDP + alpha-ribazole  (intracellular)
   Genes: cobS [CTC00719] or MetaCyc_GJAM_648_MONOMER
   KEGG R05223

38. R04594 (MNXR4671_i), EC 3.1.3.73
   alpha-ribazole + phosphate <=> alpha-ribazole 5'-phosphate(2-) + H2O  (intracellular)
   Genes: cobC [CTC00717] or MetaCyc_GJAM_646_MONOMER
   KEGG R04594

39. Nicotinate-nucleotide:dimethylbenzimidazole phospho-D-ribosyltransferase (MNXR3837_i), EC 2.4.2.21
   H(+) + alpha-ribazole 5'-phosphate(2-) + nicotinate <=> 5,6-dimethylbenzimidazole + nicotinate beta-D-ribonucleotide  (intracellular)
   Genes: cobT [CTC02290] or MetaCyc_GJAM_2103_MONOMER
   KEGG R04148

40. R05225 (MNXR36170_i), EC 6.3.5.10
   4 H(+) + 4 ADP + adenosylcobyrate + 4 L-glutamate + 4 phosphate <=> adenosylcob(III)yrinate a,c-diamide + 4 H2O + 4 ATP + 4 L-glutamine zwitterion  (intracellular)
   Genes: CTC_RS03585 [CTC00720] or MetaCyc_GJAM_480_MONOMER or MetaCyc_GJAM_649_MONOMER
   KEGG R05225

41. ATP:cob(I)yrinic acid-a,c-diamide Cobeta-adenosyltransferase (MNXR55175_i), EC 2.5.1.17
   H(+) + ATP + Cob(I)yrinate a,c diamide <=> adenosylcob(III)yrinate a,c-diamide + triphosphate(4-)  (intracellular)
   Genes: CTC_RS03710 [CTC00744] or cobO [CTC00746]
   KEGG R05220

42. ATP:cobinamide Cobeta-adenosyltransferase (MNXR1053_i), EC 2.5.1.17
   H(+) + cob(I)inamide + ATP <=> triphosphate(4-) + adenosylcobinamide  (intracellular)
   Genes: CTC_RS03710 [CTC00744] or cobO [CTC00746] or MetaCyc_GJAM_672_MONOMER or MetaCyc_GJAM_674_MONOMER or MetaCyc_GJAM_1993_MONOMER
   KEGG R07268

43. R05221 (MNXR495_i), EC 2.7.1.156
   H(+) + ADP + adenosylcobinamide phosphate(1-) <=> ATP + adenosylcobinamide  (intracellular)
   Genes: cobU [CTC00718] or MetaCyc_GJAM_647_MONOMER
   KEGG R05221

44. R06558 (MNXR60183_i), EC 2.7.1.156
   H(+) + GTP + adenosylcobinamide <=> H(+) + GDP(2-) + adenosylcobinamide phosphate(1-)  (intracellular)
   Genes: cobU [CTC00718]
   KEGG R06558

45. adenosylcobyric acid:(R)-1-aminopropan-2-yl phosphate ligase (MNXR469_i), EC 6.3.1.10
   H(+) + ADP + adenosylcobinamide phosphate(1-) + phosphate <=> (R)-1-ammoniopropan-2-yl phosphate(1-) + ATP + adenosylcobyrate  (intracellular)
   Genes: cbiB [CTC00721] or MetaCyc_GJAM_650_MONOMER
   KEGG R06529

46. adenosylcobyric acid:(R)-1-aminopropan-2-ol ligase (ADP-forming) (MNXR468_i), EC 6.3.1.10
   H(+) + adenosylcobinamide + ADP + phosphate <=> (2R)-2-hydroxypropylammonium + ATP + adenosylcobyrate  (intracellular)
   Genes: cbiB [CTC00721]
   KEGG R07302

47. adenosylcobinamide amidohydrolase (MNXR494_i), EC 3.5.1.90
   H2O + adenosylcobinamide <=> (2R)-2-hydroxypropylammonium + adenosylcobyrate  (intracellular)
   Genes: cbiB [CTC00721]
   KEGG R05226

48. L-threonine-O-3-phosphate carboxy-lyase (MNXR5061_i), EC 4.1.1.81
   H(+) + O-phosphonato-L-threonine(2-) <=> CO(2) + (R)-1-ammoniopropan-2-yl phosphate(1-)  (intracellular)
   Genes: CTC_RS03595 [CTC00722]
   KEGG R06530

49. Uroporphyrinogen-III carboxy-lyase (MNXR5288_i), EC 4.1.1.37
   4 H(+) + uroporphyrinogen III(8-) <=> 4 CO(2) + coproporphyrinogen III(4-)  (intracellular)
   KEGG R03197

50. ATP:cob(I)alamin Co-beta-adenosyltransferase (MNXR39725_i), EC 2.5.1.17
   H(+) + ATP + cob(I)alamin <=> triphosphate(4-) + adenosylcobalamin  (intracellular)
   Genes: CTC_RS11200 [CTC02171] or MetaCyc_GJAM_672_MONOMER or MetaCyc_GJAM_674_MONOMER or MetaCyc_GJAM_1993_MONOMER
   KEGG R01492

51. S-Adenosyl-L-methionine:uroporphyrin-III C-methyltransferase (MNXR55914_i), EC 4.99.1.4
   H(+) + 2 H(+) + siroheme <=> Fe(2+) + sirohydrochlorin  (intracellular)
   Genes: CTC_RS03620 [CTC00726] or MetaCyc_GJAM_671_MONOMER
   KEGG R02864

52. protoheme ferro-lyase (protoporphyrin-forming) (MNXR55401_i), EC 4.99.1.1
   2 H(+) + heme b <=> Fe(2+) + Protoporphyrin  (intracellular)
   KEGG R00310

53. protoporphyrinogen-IX:oxygen oxidoreductase (MNXR56673_i), EC 1.3.3.4
   3 hydrogen peroxide + Protoporphyrin <=> protoporphyrinogen(2-) + 3 dioxygen  (intracellular)
   KEGG R03222

54. magnesium-protoporphyrin-IX 13-monomethyl ester,NADPH:oxygen oxidoreductase (hydroxylating) (MNXR37661_i), EC 1.14.13.81
   2 H2O + NADP(+) + divinyl protochlorophyllide a <=> H(+) + dioxygen + NADPH + 131-oxo-magnesium-protoporphyrin IX 13-monomethyl ester  (intracellular)
   Genes: CTC_RS04990 [CTC00992]
   KEGG R06267

55. Chlorophyllide-a:NADP+ 7,8-oxidoreductase (MNXR38018_i), EC 1.3.1.33
   H(+) + NADPH + monovinyl protochlorophyllide a <=> NADP(+) + chlorophyllide a  (intracellular)
   KEGG R03845

56. ATP-dependent ferredoxin:protochlorophyllide-a 7,8-oxidoreductase (MNXR60060_i), EC 1.3.7.7
   reduced ferredoxin + 2 ATP + chlorophyllide a <=> oxidized ferredoxin + 2 ADP + 2 phosphate + monovinyl protochlorophyllide a  (intracellular)
   KEGG R06282

57. chlorophyllide-a:NADP+ oxidoreductase (MNXR38021_i), EC 1.3.1.33, 1.3.1.75
   H(+) + NADPH + divinyl protochlorophyllide a <=> NADP(+) + monovinyl protochlorophyllide a  (intracellular)
   KEGG R06896

58. Precorrin 8X 11,12-methylmutase (MNXR32101_i), EC 5.4.1.2
   H(+) + precorrin-8X(7-) <=> hydrogenobyrinate  (intracellular)
   Genes: CTC_RS03650 [CTC00732] or MetaCyc_GJAM_661_MONOMER
   KEGG R05177

59. ATP:L-threonine O-phosphotransferase (MNXR5062_i), EC 2.7.1.177
   H(+) + O-phosphonato-L-threonine(2-) + ADP <=> L-threonine zwitterion + ATP  (intracellular)
   Genes: CTC_RS03915 [CTC00786]
   KEGG R06531

Genes: hemW, CTC_RS11320, CTC_RS13035, MetaCyc_GJAM_771_MONOMER, MetaCyc_GJAM_1141_MONOMER, MetaCyc_GJAM_1867_MONOMER, MetaCyc_GJAM_2016_MONOMER, MetaCyc_GJAM_2345_MONOMER, CTC_RS04990, CTC_RS00550, cobA, hemC, hemB, MetaCyc_GJAM_658_MONOMER, hemL, MetaCyc_GJAM_659_MONOMER, hemA, MetaCyc_GJAM_654_MONOMER, gltX, MetaCyc_GJAM_893_MONOMER, CTC_RS03620, MetaCyc_GJAM_671_MONOMER, CTC_RS03705, CTC_RS03670, cobJ, cobM, CTC_RS03690, MetaCyc_GJAM_665_MONOMER, CTC_RS03650, MetaCyc_GJAM_661_MONOMER, CTC_RS03645, MetaCyc_GJAM_660_MONOMER, CTC_RS03710, cobO, CTC_RS03585, MetaCyc_GJAM_480_MONOMER, MetaCyc_GJAM_649_MONOMER, MetaCyc_GJAM_672_MONOMER, MetaCyc_GJAM_674_MONOMER, MetaCyc_GJAM_1993_MONOMER, cobU, MetaCyc_GJAM_647_MONOMER, CTC_RS11200, CTC_RS03595, cobS, MetaCyc_GJAM_648_MONOMER, cobC, MetaCyc_GJAM_646_MONOMER, cobT, MetaCyc_GJAM_2103_MONOMER, cbiB, MetaCyc_GJAM_650_MONOMER, CTC00734, cbiG, cbiD, CTC_RS12740, CTC_RS03915, MetaCyc_GJAM_1153_MONOMER